762948.4 (emmamglass/PATHGENN): Glycolysis / Gluconeogenesis
Organism: Rothia dentocariosa ATCC 17931
29 reactions and 42 genes.
The model file names no subsystems; reactions are grouped by the subsystem or pathway that their identifiers have in BiGG, VMH, KEGG or MetaCyc, so a group may be only a fragment of its pathway.
The model names genes by KEGG entries, such as blo:BL1090. These are probably homologs, not this organism's own genes.

1. ALCOHOL-DEHYDROG-RXN (rxn38034_c), EC 1.1.1.1, 1.1.1.71
   Ethanol + NAD ⇌ Acetaldehyde + NADH + H+  (cytosol)
   Genes: blo:BL1090 or std:SPPN_10495 or rdn:HMPREF0733_11029 or efq:DR75_2149 or reh:H16_B1699 or lfu:HR49_11570

2. Aldehyde Dehydrogenase, Putative (Aldh) (rxn31362_c), EC 1.2.1.3, 1.2.1.5
   H2O + NAD + Acetaldehyde ⇌ NADH + Acetate + 2 H+  (cytosol)
   Genes: rdn:HMPREF0733_11439

3. Acetyl-Coa Synthetase (rxn30338_c), EC 6.2.1.1
   ATP + CoA + Acetate → PPi + AMP + Acetyl-CoA + H+  (cytosol)
   Genes: rdn:HMPREF0733_11149

4. DIHYDLIPACETRANS-RXN (rxn38077_c), EC 2.3.1.12
   Acetyl-CoA + Dihydrolipoamide ⇌ CoA + S-Acetyldihydrolipoamide  (cytosol)
   Genes: mpt:Mpe_A1600 or rdn:HMPREF0733_10603 or rdn:HMPREF0733_10623

5. 2-(alpha-Hydroxyethyl)thiamine diphosphate:lipoamide (rxn34254_c), EC 1.2.4.1
   Lipoamide + 2-Hydroxyethyl-ThPP ⇌ TPP + S-Acetyldihydrolipoamide  (cytosol)
   Genes: rdn:HMPREF0733_10624 or rdn:HMPREF0733_12159 or rdn:HMPREF0733_10604 or rdn:HMPREF0733_10605 or rdn:HMPREF0733_10625

6. pyruvate dehydrogenase E1 component alpha subunit (rxn31361_c), EC 1.2.4.1, 2.2.1.6, 4.1.1.1
   TPP + Pyruvate + H+ → 2-Hydroxyethyl-ThPP + CO2  (cytosol)
   Genes: rdn:HMPREF0733_10624 or rdn:HMPREF0733_12199 or rdn:HMPREF0733_12159 or rdn:HMPREF0733_10604 or rdn:HMPREF0733_10605 or rdn:HMPREF0733_12200 or rdn:HMPREF0733_10625

7. 3-PGK (rxn38257_c), EC 2.7.2.3
   3-Phosphoglycerate + ATP ⇌ 1,3-Bisphospho-D-glycerate + ADP  (cytosol)
   Genes: rdn:HMPREF0733_11871

8. 3-phosphoglyceraldehyde dehydrogenase (rxn38113_c), EC 1.2.1.12, 1.2.1.59
   NAD + Phosphate + Glyceraldehyde3-phosphate ⇌ NADH + H+ + 1,3-Bisphospho-D-glycerate  (cytosol)
   Genes: rdn:HMPREF0733_11870 or rdn:HMPREF0733_10822

9. (S)-Lactate:NAD+ oxidoreductase (rxn34240_c), EC 1.1.1.27
   L-Lactate + NAD ⇌ NADH + Pyruvate + H+  (cytosol)
   Genes: rdn:HMPREF0733_11916

10. ATP:pyruvate 2-O-phosphotransferase (rxn35242_c), EC 2.7.1.40
   ADP + Phosphoenolpyruvate + H+ ⇌ ATP + Pyruvate  (cytosol)
   Genes: rdn:HMPREF0733_11827

11. Enzyme N6-(Dihydrolipoyl)Lysine:Nad+ Oxidoreductase; Dihydrolipoyl Dehydrogenase (rxn31329_c), EC 1.8.1.4
   NAD + Dihydrolipoamide-E ⇌ Enzyme N6-(lipoyl)lysine + NADH + H+  (cytosol)
   Genes: rdn:HMPREF0733_10005 or cthm:CFE_2278 or mac:MA_1652

12. 2-Phospho-D-glycerate 2,3-phosphomutase (rxn35234_c), EC 5.4.2.1, 5.4.2.11, 5.4.2.12
   3-Phosphoglycerate ⇌ 2-Phospho-D-glycerate  (cytosol)
   Genes: mamo:A6B35_04010 or rdn:HMPREF0733_11263 or pses:PSCI_4688 or cmh:VO01_07790

13. 14-3-2-protein (rxn37953_c), EC 4.2.1.11
   2-Phospho-D-glycerate ⇌ H2O + Phosphoenolpyruvate  (cytosol)
   Genes: rdn:HMPREF0733_11367

14. Gtp:Oxaloacetate Carboxy-Lyase (Adding Gtp;Phosphoenolpyruvate-Forming) (rxn00305_c), EC 4.1.1.32
   Oxaloacetate + GTP ⇌ CO2 + GDP + Phosphoenolpyruvate  (cytosol)
   Genes: rdn:HMPREF0733_11249

15. Protein-N(pai)-phosphohistidine:sugar N(pai)-phosphotransferase (rxn06678_c), EC 2.7.1.69
   Salicin + Protein N-pros-phosphohistidine ⇌ Salicin-6P + Protein histidine  (cytosol)
   Genes: rdn:HMPREF0733_10792

16. Salicin 6-phosphate glucohydrolase (rxn03482_c), EC 3.2.1.86
   Salicin-6P + H2O ⇌ Saligenin + beta-D-Glucose 6-phosphate  (cytosol)
   Genes: rdn:HMPREF0733_12043

17. Arbutin 6-phosphate glucohydrolase (rxn03481_c), EC 3.2.1.86
   Arbutin-6P + H2O ⇌ Quinol + beta-D-Glucose 6-phosphate  (cytosol)
   Genes: rdn:HMPREF0733_12043

18. Glucose-6-Phosphate Isomerase (rxn34220_c), EC 5.1.3.15, 5.3.1.9
   D-glucose-6-phosphate ⇌ beta-D-Glucose 6-phosphate  (cytosol)
   Genes: rdn:HMPREF0733_10146

19. Glucose-6-Phosphate Isomerase (rxn33486_c), EC 5.3.1.9
   beta-D-Glucose 6-phosphate ⇌ D-fructose-6-phosphate  (cytosol)
   Genes: rdn:HMPREF0733_10146

20. Protein-N(pai)-phosphohistidine:sugar N(pai)-phosphotransferase (rxn15363_c), EC 2.7.1.69
   Protein N-pros-phosphohistidine + ALPHA-D-GLUCOSE ⇌ Protein histidine + 6-O-phosphonato-alpha-D-glucopyranose  (cytosol)
   Genes: rdn:HMPREF0733_10792

21. Protein-N(pai)-phosphohistidine:sugar N(pai)-phosphotransferase (rxn06860_c), EC 2.7.1.69
   Ursin + Protein N-pros-phosphohistidine ⇌ Arbutin-6P + Protein histidine  (cytosol)
   Genes: rdn:HMPREF0733_10792

22. RXN-6182 (rxn38399_c), EC 5.3.1.9
   6-O-phosphonato-alpha-D-glucopyranose ⇌ 6-O-phosphonato-beta-D-fructofuranose  (cytosol)
   Genes: rdn:HMPREF0733_10146

23. D-fructose 1,6-diphosphatase (rxn30665_c), EC 3.1.3.11
   1,6-di-O-phosphonato-beta-D-fructofuranose + H2O ⇌ 6-O-phosphonato-beta-D-fructofuranose + Phosphate  (cytosol)
   Genes: rdn:HMPREF0733_11393

24. 6-phosphofructokinase (rxn38004_c), EC 2.7.1.11
   ATP + 6-O-phosphonato-beta-D-fructofuranose ⇌ ADP + H+ + 1,6-di-O-phosphonato-beta-D-fructofuranose  (cytosol)
   Genes: rdn:HMPREF0733_10351

25. 1,6-Diphosphofructose aldolase (rxn38097_c), EC 4.1.2.13
   1,6-di-O-phosphonato-beta-D-fructofuranose ⇌ Glycerone-phosphate + Glyceraldehyde3-phosphate  (cytosol)
   Genes: rdn:HMPREF0733_10798

26. Triosephosphate Isomerase (rxn33035_c), EC 5.3.1.1
   Glyceraldehyde3-phosphate ⇌ Glycerone-phosphate  (cytosol)
   Genes: pdl:Pyrde_0049 or rdn:HMPREF0733_11873

27. Alpha-D-Glucose-1-Phosphate Phosphohydrolase (rxn15095_c), EC 3.1.3.10
   H2O + Glucose-1-phosphate → Phosphate + ALPHA-D-GLUCOSE  (cytosol)
   Genes: nal:B005_0907

28. Itp:Oxaloacetate Carboxy-Lyase (Adding Itp; Phosphoenolpyruvate-Forming) (rxn00519_c), EC 4.1.1.32
   Oxaloacetate + ITP → CO2 + Phosphoenolpyruvate + IDP  (cytosol)
   Genes: rdn:HMPREF0733_11249

29. Phosphoglucomutase (rxn33867_c), EC 5.4.2.2, 5.4.2.5
   Glucose-1-phosphate ⇌ D-glucose-6-phosphate  (cytosol)
   Genes: stur:STURON_00823

Genes: rdn:HMPREF0733_10624, rdn:HMPREF0733_12199, rdn:HMPREF0733_12159, rdn:HMPREF0733_10604, rdn:HMPREF0733_10605, rdn:HMPREF0733_12200, rdn:HMPREF0733_10625, rdn:HMPREF0733_12043, rdn:HMPREF0733_11393, pdl:Pyrde_0049, rdn:HMPREF0733_11873, rdn:HMPREF0733_10351, blo:BL1090, std:SPPN_10495, rdn:HMPREF0733_11029, efq:DR75_2149, reh:H16_B1699, lfu:HR49_11570, rdn:HMPREF0733_11871, rdn:HMPREF0733_11870, rdn:HMPREF0733_10822, rdn:HMPREF0733_11916, rdn:HMPREF0733_10005, cthm:CFE_2278, mac:MA_1652, mamo:A6B35_04010, rdn:HMPREF0733_11263, pses:PSCI_4688, cmh:VO01_07790, rdn:HMPREF0733_11367, rdn:HMPREF0733_10792, nal:B005_0907, mpt:Mpe_A1600, rdn:HMPREF0733_10603, rdn:HMPREF0733_10623, rdn:HMPREF0733_11439, rdn:HMPREF0733_11249, rdn:HMPREF0733_11827, rdn:HMPREF0733_10798, stur:STURON_00823, rdn:HMPREF0733_10146, rdn:HMPREF0733_11149